1946066.0 (lanl/friendlyNets): Glycine, serine and threonine metabolism
Organism: Atopobium sp. UBA2090
18 reactions and 19 genes.
The model file names no subsystems; reactions are grouped by the subsystem or pathway that their identifiers have in BiGG, VMH, KEGG or MetaCyc, so a group may be only a fragment of its pathway.

reaction | equation | compartment | EC | gene rule | PMID
dihydrolipoylprotein:NAD+ oxidoreductase | Dihydrolipolprotein + NAD <=> Lipoylprotein + NADH + H+ | cytosol | 1.8.1.4 | QUC02243.1 | -
ATP:L-aspartate 4-phosphotransferase | ATP + L-Aspartate <=> 4-Phospho-L-aspartate + ADP | cytosol | 2.7.2.4 | QUC02059.1 | -
L-Aspartate-4-semialdehyde:NADP+ oxidoreductase (phosphorylating) | NADPH + H+ + 4-Phospho-L-aspartate => NADP + Phosphate + L-Aspartate4-semialdehyde | cytosol | 1.2.1.11 | QUC02060.1 | -
L-Homoserine:NAD+ oxidoreductase | L-Homoserine + NAD <=> NADH + H+ + L-Aspartate4-semialdehyde | cytosol | 1.1.1.3 | QUC04923.1 | -
L-Homoserine:NADP+ oxidoreductase | NADP + L-Homoserine <=> NADPH + H+ + L-Aspartate4-semialdehyde | cytosol | 1.1.1.3 | QUC04923.1 | -
ATP:(R)-glycerate 3-phosphotransferase | Glycerate + ATP => 3-Phosphoglycerate + ADP + H+ | cytosol | 2.7.1.31 | QUC04368.1 or QUC03165.1 | -
3-Phospho-D-glycerate:NAD+ 2-oxidoreductase | NAD + 3-Phosphoglycerate <=> 3-Phosphonooxypyruvate + NADH + H+ | cytosol | 1.1.1.95 | QUC02351.1 or QUC03786.1 or QUC03890.1 | -
3-Phosphoserine:2-oxoglutarate aminotransferase | phosphoserine + 2-Oxoglutarate <=> L-Glutamate + 3-Phosphonooxypyruvate | cytosol | 2.6.1.52 | QUC02350.1 | -
ATP:L-homoserine O-phosphotransferase | ATP + L-Homoserine => O-Phospho-L-homoserine + ADP + H+ | cytosol | 2.7.1.39 | QUC02057.1 | -
O-phospho-L-homoserine phosphate-lyase (adding water;L-threonine-forming) | H2O + O-Phospho-L-homoserine => Phosphate + L-Threonine | cytosol | 4.2.3.1, 4.2.99.2 | QUC02058.1 | -
L-threonine ammonia-lyase (2-oxobutanoate-forming) | L-Threonine => 2-Oxobutyrate + NH3 | cytosol | 4.3.1.19 | QUC02946.1 | -
L-threonine acetaldehyde-lyase (glycine-forming) | L-Threonine <=> Glycine + Acetaldehyde | cytosol | 4.1.2.5 | QUC02762.1 or QUC02186.1 | -
L-Allothreonine acetaldehyde-lyase | L-Allothreonine <=> Glycine + Acetaldehyde | cytosol | 4.1.2.48, 4.1.2.49, 4.1.2.5 | QUC02762.1 or QUC02186.1 | -
Succinyl-CoA:glycine C-succinyl-transferase(decarboxylating) | Glycine + H+ + Succinyl-CoA => CoA + CO2 + 5-Aminolevulinate | cytosol | 2.3.1.37 | - | -
choline dehydrogenase | Choline + NAD <=> Betaine aldehyde + NADH + H+ | cytosol | 1.1.1.1 | QUC04805.1 or QUC02433.1 | -
O-phospho-L-serine phosphohydrolase | H2O + phosphoserine => Phosphate + L-Serine | cytosol | 3.1.3.3 | - | -
L-serine ammonia-lyase | L-Serine => Pyruvate + NH3 | cytosol | 4.2.1.13, 4.3.1.17, 4.3.1.19 | QUC02946.1 | -
L-serine hydro-lyase [adding 1-C-(indol-3-yl)glycerol 3-phosphate; L-tryptophan and glyceraldehyde-3-phosphate-forming] | L-Serine + Indoleglycerol phosphate => H2O + L-Tryptophan + Glyceraldehyde3-phosphate | cytosol | 4.2.1.20 | QUC02630.1 and QUC02629.1 | -